One subsystem of GCA_001025215.1 (dienerlab/2026_strain_course), a genome-scale metabolic model of an organism or community that the file does not name: 11 reactions and 3 genes.

- 2-Phospho-D-glycerate ⇌ H2O + Phosphoenolpyruvate in the cytosol. 2-phospho-D-glycerate hydro-lyase (phosphoenolpyruvate-forming) (EC 4.2.1.11), encoded by AP012330_1_716. KEGG R00658; MetaNetX MNXR97932.
- H+ + ADP + Phosphoenolpyruvate → Pyruvate + ATP in the cytosol. ATP:pyruvate 2-O-phosphotransferase (EC 2.7.1.40), encoded by AP012330_1_750. KEGG R00200; MetaNetX MNXR103371.
- H+ + Phosphoenolpyruvate + GDP → Pyruvate + GTP in the cytosol. GTP:pyruvate 2-O-phosphotransferase (EC 2.7.1.40), encoded by AP012330_1_750. KEGG R00430; MetaNetX MNXR100460.
- H+ + Phosphoenolpyruvate + CDP → Pyruvate + CTP in the cytosol. CTP:pyruvate 2-O-phosphotransferase (EC 2.7.1.40), encoded by AP012330_1_750. KEGG R00572; MetaNetX MNXR103373.
- H+ + UDP + Phosphoenolpyruvate → Pyruvate + UTP in the cytosol. UTP:pyruvate 2-O-phosphotransferase (EC 2.7.1.40), encoded by AP012330_1_750. KEGG R00659; MetaNetX MNXR103372.
- H+ + Phosphoenolpyruvate + IDP → Pyruvate + ITP in the cytosol. ITP:pyruvate 2-O-phosphotransferase (EC 2.7.1.40), encoded by AP012330_1_750. KEGG R00724; MetaNetX MNXR103374.
- H+ + Phosphoenolpyruvate + dADP → Pyruvate + dATP in the cytosol. dATP:pyruvate 2-O-phosphotransferase (EC 2.7.1.40), encoded by AP012330_1_750. KEGG R01138; MetaNetX MNXR97145.
- H+ + Phosphoenolpyruvate + dGDP → Pyruvate + dGTP in the cytosol. dGTP:pyruvate 2-O-phosphotransferase (EC 2.7.1.40), encoded by AP012330_1_750. KEGG R01858; MetaNetX MNXR95613.
- H+ + Phosphoenolpyruvate + NDP → Pyruvate + NTP in the cytosol. NTP:pyruvate O2-phosphotransferase (EC 2.7.1.40), encoded by AP012330_1_750. KEGG R02320; MetaNetX MNXR107441.
- 2-Phospho-D-glycerate ⇌ 3-Phosphoglycerate in the cytosol. 2-Phospho-D-glycerate 2,3-phosphomutase (EC 5.4.2.11), encoded by AP012330_1_394. KEGG R01518; MetaNetX MNXR102547.
- 3-Phospho-D-erythronate ⇌ H2O + Phosphoenol-4-deoxy-3-tetrulosonate in the cytosol. 3-Phospho-D-erythronate hydro-lyase (EC 4.2.1.11), encoded by AP012330_1_716. KEGG R04206; MetaNetX MNXR108733.

Genes: AP012330_1_750, AP012330_1_716, AP012330_1_394

Subsystem: Entner-Doudoroff pathway III (semi-phosphorylative)